A KEGG organism pathway
Organism: Chlamydia trachomatis G/11222 (Prokaryotes > Bacteria > Chlamydiota > Chlamydia) (part 2 of 3)
Projected from a reference pathway through KEGG orthologs, so not all of it need apply to this organism.

Reaction sequence 14
Step 8: Riboflavin <=> FMN. ATP + Riboflavin <=> ADP + FMN (R00549, EC 2.7.1.26). Catalysed by riboflavin kinase / FMN adenylyltransferase: G11222_00485.
Step 9: FMN <=> FAD. ATP + FMN <=> Diphosphate + FAD (R00161, EC 2.7.7.2). Catalysed by riboflavin kinase / FMN adenylyltransferase: G11222_00485.

Reaction sequence 15 (genes listed for only part of it)
Step 1: UDP-N-acetyl-alpha-D-glucosamine <=> UDP-3-O-(3-hydroxytetradecanoyl)-N-acetylglucosamine. (3R)-3-Hydroxytetradecanoyl-[acyl-carrier protein] + UDP-N-acetyl-alpha-D-glucosamine <=> Acyl-carrier protein + UDP-3-O-(3-hydroxytetradecanoyl)-N-acetylglucosamine (R04567, EC 2.3.1.129). Catalysed by UDP-N-acetylglucosamine acyltransferase: G11222_02795.
Step 2: UDP-3-O-(3-hydroxytetradecanoyl)-N-acetylglucosamine <=> UDP-3-O-(3-hydroxytetradecanoyl)-D-glucosamine. UDP-3-O-(3-hydroxytetradecanoyl)-N-acetylglucosamine + H2O <=> UDP-3-O-(3-hydroxytetradecanoyl)-D-glucosamine + Acetate (R04587, EC 3.5.1.108). Catalysed by UDP-3-O-[3-hydroxymyristoyl] N-acetylglucosamine deacetylase: lpxC (G11222_02805).
Step 3: UDP-3-O-(3-hydroxytetradecanoyl)-D-glucosamine <=> UDP-2,3-bis(3-hydroxytetradecanoyl)glucosamine. UDP-3-O-(3-hydroxytetradecanoyl)-D-glucosamine + (3R)-3-Hydroxytetradecanoyl-[acyl-carrier protein] <=> UDP-2,3-bis(3-hydroxytetradecanoyl)glucosamine + Acyl-carrier protein (R04550, EC 2.3.1.191). Catalysed by UDP-3-O-[3-hydroxymyristoyl] glucosamine N-acyltransferase: lpxD (G11222_01245).
Step 4: UDP-2,3-bis(3-hydroxytetradecanoyl)glucosamine <=> Lipid X. Reaction R04549. No gene is listed for this step.
Step 5: UDP-2,3-bis(3-hydroxytetradecanoyl)glucosamine + Lipid X <=> Lipid A disaccharide. UDP-2,3-bis(3-hydroxytetradecanoyl)glucosamine + Lipid X <=> UDP + Lipid A disaccharide (R04606, EC 2.4.1.182). Catalysed by lipid-A-disaccharide synthase: lpxB (G11222_02125).
Step 6: Lipid A disaccharide <=> 2,3,2'3'-Tetrakis(3-hydroxytetradecanoyl)-D-glucosaminyl-1,6-beta-D-glucosamine 1,4'-bisphosphate. ATP + Lipid A disaccharide <=> ADP + 2,3,2'3'-Tetrakis(3-hydroxytetradecanoyl)-D-glucosaminyl-1,6-beta-D-glucosamine 1,4'-bisphosphate (R04657, EC 2.7.1.130). Catalysed by tetraacyldisaccharide 4'-kinase: lpxK (G11222_02080).
Step 7: 2,3,2'3'-Tetrakis(3-hydroxytetradecanoyl)-D-glucosaminyl-1,6-beta-D-glucosamine 1,4'-bisphosphate <=> 3-Deoxy-D-manno-octulosonyl-lipid IV(A). 2,3,2'3'-Tetrakis(3-hydroxytetradecanoyl)-D-glucosaminyl-1,6-beta-D-glucosamine 1,4'-bisphosphate + CMP-3-deoxy-D-manno-octulosonate <=> 3-Deoxy-D-manno-octulosonyl-lipid IV(A) + CMP (R04658, EC 2.4.99.12). Catalysed by 3-deoxy-D-manno-octulosonic-acid transferase: G11222_01065.
Step 8: 3-Deoxy-D-manno-octulosonyl-lipid IV(A) <=> KDO2-lipid IVA. 3-Deoxy-D-manno-octulosonyl-lipid IV(A) + CMP-3-deoxy-D-manno-octulosonate <=> KDO2-lipid IVA + CMP (R05074, EC 2.4.99.13). Catalysed by 3-deoxy-D-manno-octulosonic-acid transferase: G11222_01065.
Step 9: KDO2-lipid IVA <=> Lauroyl-KDO2-lipid IV(A). Dodecanoyl-[acyl-carrier protein] + KDO2-lipid IVA <=> Lauroyl-KDO2-lipid IV(A) + Acyl-carrier protein (R05146, EC 2.3.1.241). Catalysed by Kdo2-lipid IVA lauroyltransferase/acyltransferase: G11222_00055.
Step 10: Lauroyl-KDO2-lipid IV(A) <=> KDO2-lipid A. Reaction R05075. No gene is listed for this step.

Reaction sequence 16 (genes listed for only part of it)
Step 1: Oxaloacetate <=> Phosphoenolpyruvate. GTP + Oxaloacetate <=> GDP + Phosphoenolpyruvate + CO2 (R00431, EC 4.1.1.32). Catalysed by phosphoenolpyruvate carboxykinase (GTP): G11222_03780. Alternatively: ITP + Oxaloacetate <=> IDP + Phosphoenolpyruvate + CO2 (R00726, EC 4.1.1.32). Catalysed by phosphoenolpyruvate carboxykinase (GTP): G11222_03780.
Step 2: Phosphoenolpyruvate <=> 2-Phospho-D-glycerate. Reaction R00658 (eno), as in step 5 of reaction sequence 7.
Step 3: 2-Phospho-D-glycerate <=> 3-Phospho-D-glycerate. Reaction R01518 (G11222_03840), as in step 4 of reaction sequence 7.
Step 4: 3-Phospho-D-glycerate <=> 3-Phospho-D-glyceroyl phosphate. Reaction R01512 (pgk), as in step 3 of reaction sequence 7.
Step 5: 3-Phospho-D-glyceroyl phosphate <=> D-Glyceraldehyde 3-phosphate. Reaction R01061 (G11222_02665), as in step 2 of reaction sequence 7.
Step 6: D-Glyceraldehyde 3-phosphate <=> Glycerone phosphate. Reaction R01015 (tpiA), as in step 1 of reaction sequence 7.
Step 7: Glycerone phosphate + D-Glyceraldehyde 3-phosphate <=> D-Fructose 1,6-bisphosphate. Reaction R01068 (G11222_01100), as in step 5 of reaction sequence 13.
Step 8: D-Fructose 1,6-bisphosphate <=> D-Fructose 6-phosphate. Reaction R00762. No gene is listed for this step.

Reaction sequence 17 (genes listed for only part of it)
Step 1: D-Glyceraldehyde 3-phosphate + Pyruvate <=> 1-Deoxy-D-xylulose 5-phosphate. Pyruvate + D-Glyceraldehyde 3-phosphate <=> 1-Deoxy-D-xylulose 5-phosphate + CO2 (R05636, EC 2.2.1.7). Catalysed by 1-deoxy-D-xylulose-5-phosphate synthase: G11222_01705.
Step 2: 1-Deoxy-D-xylulose 5-phosphate <=> 2-C-Methyl-D-erythritol 4-phosphate. 2-C-Methyl-D-erythritol 4-phosphate + NADP+ <=> 1-Deoxy-D-xylulose 5-phosphate + NADPH + H+ (R05688, EC 1.1.1.267). Catalysed by 1-deoxy-D-xylulose-5-phosphate reductoisomerase: G11222_00375.
Step 3: 2-C-Methyl-D-erythritol 4-phosphate <=> 4-(Cytidine 5'-diphospho)-2-C-methyl-D-erythritol. 2-C-Methyl-D-erythritol 4-phosphate + CTP <=> 4-(Cytidine 5'-diphospho)-2-C-methyl-D-erythritol + Diphosphate (R05633, EC 2.7.7.60). Catalysed by 2-C-methyl-D-erythritol 4-phosphate cytidylyltransferase: ispD (G11222_02415).
Step 4: 4-(Cytidine 5'-diphospho)-2-C-methyl-D-erythritol <=> 2-Phospho-4-(cytidine 5'-diphospho)-2-C-methyl-D-erythritol. 4-(Cytidine 5'-diphospho)-2-C-methyl-D-erythritol + ATP <=> 2-Phospho-4-(cytidine 5'-diphospho)-2-C-methyl-D-erythritol + ADP (R05634, EC 2.7.1.148). Catalysed by 4-diphosphocytidyl-2-C-methyl-D-erythritol kinase: G11222_04290.
Step 5: 2-Phospho-4-(cytidine 5'-diphospho)-2-C-methyl-D-erythritol <=> 2-C-Methyl-D-erythritol 2,4-cyclodiphosphate. 2-Phospho-4-(cytidine 5'-diphospho)-2-C-methyl-D-erythritol <=> 2-C-Methyl-D-erythritol 2,4-cyclodiphosphate + CMP (R05637, EC 4.6.1.12). Catalysed by 2-C-methyl-D-erythritol 2,4-cyclodiphosphate synthase: ispF (G11222_02255).
Step 6: 2-C-Methyl-D-erythritol 2,4-cyclodiphosphate <=> 1-Hydroxy-2-methyl-2-butenyl 4-diphosphate. 2-C-Methyl-D-erythritol 2,4-cyclodiphosphate + 2 Reduced ferredoxin <=> 1-Hydroxy-2-methyl-2-butenyl 4-diphosphate + H2O + 2 Oxidized ferredoxin (R08689, EC 1.17.7.1). Catalysed by (E)-4-hydroxy-3-methylbut-2-enyl-diphosphate synthase: G11222_00300. Alternatively: 1-Hydroxy-2-methyl-2-butenyl 4-diphosphate + H2O + Oxidized flavodoxin <=> 2-C-Methyl-D-erythritol 2,4-cyclodiphosphate + Reduced flavodoxin (R10859, EC 1.17.7.3). Catalysed by (E)-4-hydroxy-3-methylbut-2-enyl-diphosphate synthase: G11222_00300.
Step 7: 1-Hydroxy-2-methyl-2-butenyl 4-diphosphate <=> Isopentenyl diphosphate. 1-Hydroxy-2-methyl-2-butenyl 4-diphosphate + 2 Reduced ferredoxin + 2 H+ <=> Isopentenyl diphosphate + 2 Oxidized ferredoxin + H2O (R05884, EC 1.17.7.4). Catalysed by 4-hydroxy-3-methylbut-2-en-1-yl diphosphate reductase: ispH (G11222_04605).
Step 8: Isopentenyl diphosphate <=> Dimethylallyl diphosphate. Reaction R01123. No gene is listed for this step.

Reaction sequence 18 (genes listed for only part of it)
Step 1: Malonyl-[acyl-carrier protein] <=> Malonyl-[acp] methyl ester. Reaction R09543. No gene is listed for this step.
Step 2: Malonyl-[acp] methyl ester <=> 3-Ketoglutaryl-[acp] methyl ester. Malonyl-[acp] methyl ester + Malonyl-[acyl-carrier protein] <=> 3-Ketoglutaryl-[acp] methyl ester + CO2 + Acyl-carrier protein (R10115, EC 2.3.1.179). Catalysed by 3-oxoacyl-[acyl-carrier-protein] synthase II: G11222_04100.
Step 3: 3-Ketoglutaryl-[acp] methyl ester <=> 3-Hydroxyglutaryl-[acp] methyl ester. 3-Ketoglutaryl-[acp] methyl ester + NADPH + H+ <=> 3-Hydroxyglutaryl-[acp] methyl ester + NADP+ (R10116, EC 1.1.1.100). Catalysed by 3-oxoacyl-[acyl-carrier protein] reductase: fabG.
Step 4: 3-Hydroxyglutaryl-[acp] methyl ester <=> Enoylglutaryl-[acp] methyl ester. 3-Hydroxyglutaryl-[acp] methyl ester <=> Enoylglutaryl-[acp] methyl ester + H2O (R10117, EC 4.2.1.59). Catalysed by 3-hydroxyacyl-[acyl-carrier-protein] dehydratase: fabZ.
Step 5: Enoylglutaryl-[acp] methyl ester <=> Glutaryl-[acp] methyl ester. Enoylglutaryl-[acp] methyl ester + NADPH + H+ <=> Glutaryl-[acp] methyl ester + NADP+ (R10118, EC 1.3.1.10). Catalysed by enoyl-[acyl-carrier protein] reductase I: G11222_00545.
Step 6: Glutaryl-[acp] methyl ester <=> 3-Ketopimeloyl-[acp] methyl ester. Glutaryl-[acp] methyl ester + Malonyl-[acyl-carrier protein] <=> 3-Ketopimeloyl-[acp] methyl ester + CO2 + Acyl-carrier protein (R10119, EC 2.3.1.179). Catalysed by 3-oxoacyl-[acyl-carrier-protein] synthase II: G11222_04100.
Step 7: 3-Ketopimeloyl-[acp] methyl ester <=> 3-Hydroxypimeloyl-[acp] methyl ester. 3-Ketopimeloyl-[acp] methyl ester + NADPH + H+ <=> 3-Hydroxypimeloyl-[acp] methyl ester + NADP+ (R10120, EC 1.1.1.100). Catalysed by 3-oxoacyl-[acyl-carrier protein] reductase: fabG.
Step 8: 3-Hydroxypimeloyl-[acp] methyl ester <=> Enoylpimeloyl-[acp] methyl ester. 3-Hydroxypimeloyl-[acp] methyl ester <=> Enoylpimeloyl-[acp] methyl ester + H2O (R10121, EC 4.2.1.59). Catalysed by 3-hydroxyacyl-[acyl-carrier-protein] dehydratase: fabZ.
Step 9: Enoylpimeloyl-[acp] methyl ester <=> Pimeloyl-[acyl-carrier protein] methyl ester. Enoylpimeloyl-[acp] methyl ester + NADPH + H+ <=> Pimeloyl-[acyl-carrier protein] methyl ester + NADP+ (R10122, EC 1.3.1.10). Catalysed by enoyl-[acyl-carrier protein] reductase I: G11222_00545.
Step 10: Pimeloyl-[acyl-carrier protein] methyl ester <=> Pimeloyl-[acyl-carrier protein]. Reaction R09725. No gene is listed for this step.

Reaction sequence 19 (genes listed for only part of it)
Step 1: L-Glutamyl-tRNA(Glu) <=> (S)-4-Amino-5-oxopentanoate. Reaction R04109 (hemA), as in step 2 of reaction sequence 3.
Step 2: (S)-4-Amino-5-oxopentanoate <=> 5-Aminolevulinate. Reaction R02272 (G11222_01075), as in step 3 of reaction sequence 3.
Step 3: 5-Aminolevulinate <=> Porphobilinogen. Reaction R00036 (G11222_03350), as in step 4 of reaction sequence 3.
Step 4: Porphobilinogen <=> Hydroxymethylbilane. Reaction R00084 (G11222_01535), as in step 5 of reaction sequence 3.
Step 5: Hydroxymethylbilane <=> Uroporphyrinogen III. Reaction R03165 (hemD), as in step 6 of reaction sequence 3.
Step 6: Uroporphyrinogen III <=> Coproporphyrinogen III. Reaction R03197 (hemE), as in step 7 of reaction sequence 3.
Step 7: Coproporphyrinogen III <=> Coproporphyrin III. Coproporphyrinogen III + 3 Oxygen <=> Coproporphyrin III + 3 Hydrogen peroxide (R04178, EC 1.3.3.15). Catalysed by protoporphyrinogen/coproporphyrinogen III oxidase: G11222_03965.
Step 8: Coproporphyrin III <=> Fe-coproporphyrin III. Fe-coproporphyrin III + 2 H+ <=> Coproporphyrin III + Fe2+ (R11329, EC 4.99.1.9). Catalysed by protoporphyrin/coproporphyrin ferrochelatase: hemH.
Step 9: Fe-coproporphyrin III <=> Heme. Reaction R11522. No gene is listed for this step.

Reaction sequence 20 (genes listed for only part of it)
Step 1: L-Aspartate <=> 4-Phospho-L-aspartate. ATP + L-Aspartate <=> ADP + 4-Phospho-L-aspartate (R00480, EC 2.7.2.4). Catalysed by aspartate kinase: G11222_01875.
Step 2: 4-Phospho-L-aspartate <=> L-Aspartate 4-semialdehyde. L-Aspartate 4-semialdehyde + Orthophosphate + NADP+ <=> 4-Phospho-L-aspartate + NADPH + H+ (R02291, EC 1.2.1.11). Catalysed by aspartate-semialdehyde dehydrogenase: G11222_01880.
Step 3: L-Aspartate 4-semialdehyde <=> (2S,4S)-4-Hydroxy-2,3,4,5-tetrahydrodipicolinate. L-Aspartate 4-semialdehyde + Pyruvate <=> (2S,4S)-4-Hydroxy-2,3,4,5-tetrahydrodipicolinate + H2O (R10147, EC 4.3.3.7). Catalysed by 4-hydroxy-tetrahydrodipicolinate synthase: G11222_01870.
Step 4: (2S,4S)-4-Hydroxy-2,3,4,5-tetrahydrodipicolinate <=> 2,3,4,5-Tetrahydrodipicolinate. 2,3,4,5-Tetrahydrodipicolinate + NAD+ + H2O <=> (2S,4S)-4-Hydroxy-2,3,4,5-tetrahydrodipicolinate + NADH + H+ (R04198, EC 1.17.1.8). Catalysed by 4-hydroxy-tetrahydrodipicolinate reductase: G11222_01885. Alternatively: 2,3,4,5-Tetrahydrodipicolinate + NADP+ + H2O <=> (2S,4S)-4-Hydroxy-2,3,4,5-tetrahydrodipicolinate + NADPH + H+ (R04199, EC 1.17.1.8). Catalysed by 4-hydroxy-tetrahydrodipicolinate reductase: G11222_01885.
Step 5: 2,3,4,5-Tetrahydrodipicolinate <=> LL-2,6-Diaminoheptanedioate. LL-2,6-Diaminoheptanedioate + 2-Oxoglutarate <=> 2,3,4,5-Tetrahydrodipicolinate + L-Glutamate + H2O (R07613, EC 2.6.1.83). Catalysed by LL-diaminopimelate aminotransferase: G11222_02015.
Step 6: LL-2,6-Diaminoheptanedioate <=> meso-2,6-Diaminoheptanedioate (R02735, EC 5.1.1.7). Catalysed by diaminopimelate epimerase: dapF (G11222_02230).
Step 7: meso-2,6-Diaminoheptanedioate <=> L-Lysine. Reaction R00451. No gene is listed for this step.

Reaction sequence 21
Step 1: D-Fructose 6-phosphate <=> D-Glucosamine 6-phosphate. Reaction R00768 (G11222_04365), as in step 1 of reaction sequence 10.
Step 2: D-Glucosamine 6-phosphate <=> alpha-D-Glucosamine 1-phosphate. Reaction R02060 (glmM), as in step 2 of reaction sequence 10.
Step 3: alpha-D-Glucosamine 1-phosphate <=> N-Acetyl-alpha-D-glucosamine 1-phosphate. Reaction R05332 (G11222_03325), as in step 3 of reaction sequence 10.
Step 4: N-Acetyl-alpha-D-glucosamine 1-phosphate <=> UDP-N-acetyl-alpha-D-glucosamine. Reaction R00416 (G11222_03805), as in step 4 of reaction sequence 10.
Step 5: UDP-N-acetyl-alpha-D-glucosamine <=> UDP-N-acetyl-3-(1-carboxyvinyl)-D-glucosamine. Phosphoenolpyruvate + UDP-N-acetyl-alpha-D-glucosamine <=> UDP-N-acetyl-3-(1-carboxyvinyl)-D-glucosamine + Orthophosphate (R00660, EC 2.5.1.7). Catalysed by UDP-N-acetylglucosamine 1-carboxyvinyltransferase: G11222_02380.
Step 6: UDP-N-acetyl-3-(1-carboxyvinyl)-D-glucosamine <=> UDP-N-acetylmuramate. UDP-N-acetylmuramate + NAD+ <=> UDP-N-acetyl-3-(1-carboxyvinyl)-D-glucosamine + NADH + H+ (R03191, EC 1.3.1.98). Catalysed by UDP-N-acetylmuramate dehydrogenase: murB (G11222_04445). Alternatively: UDP-N-acetylmuramate + NADP+ <=> UDP-N-acetyl-3-(1-carboxyvinyl)-D-glucosamine + NADPH + H+ (R03192, EC 1.3.1.98). Catalysed by UDP-N-acetylmuramate dehydrogenase: murB.

Reaction sequence 22
Step 1: 2-Oxoglutarate + Enzyme N6-(lipoyl)lysine => [Dihydrolipoyllysine-residue succinyltransferase] S-succinyldihydrolipoyllysine. 2-Oxoglutarate + Thiamin diphosphate <=> 3-Carboxy-1-hydroxypropyl-ThPP + CO2 (R00621, EC 1.2.4.2). Catalysed by 2-oxoglutarate dehydrogenase E1 component: sucA (G11222_00285). Then: 3-Carboxy-1-hydroxypropyl-ThPP + Enzyme N6-(lipoyl)lysine <=> [Dihydrolipoyllysine-residue succinyltransferase] S-succinyldihydrolipoyllysine + Thiamin diphosphate (R03316, EC 1.2.4.2). Catalysed by 2-oxoglutarate dehydrogenase E1 component: sucA. Alternatively: 2-Oxoglutarate + Enzyme N6-(lipoyl)lysine <=> [Dihydrolipoyllysine-residue succinyltransferase] S-succinyldihydrolipoyllysine + CO2 (R01700, EC 1.2.4.2). Catalysed by 2-oxoglutarate dehydrogenase E1 component: sucA.
Step 2: [Dihydrolipoyllysine-residue succinyltransferase] S-succinyldihydrolipoyllysine => Succinyl-CoA + Enzyme N6-(dihydrolipoyl)lysine. Succinyl-CoA + Enzyme N6-(dihydrolipoyl)lysine <=> CoA + [Dihydrolipoyllysine-residue succinyltransferase] S-succinyldihydrolipoyllysine (R02570, EC 2.3.1.61). Catalysed by 2-oxoglutarate dehydrogenase E2 component (dihydrolipoamide succinyltransferase): G11222_00290, G11222_02065.
Step 3: Enzyme N6-(dihydrolipoyl)lysine <=> Enzyme N6-(lipoyl)lysine. Enzyme N6-(dihydrolipoyl)lysine + NAD+ <=> Enzyme N6-(lipoyl)lysine + NADH + H+ (R07618, EC 1.8.1.4). Catalysed by dihydrolipoyl dehydrogenase: G11222_02935.
Step 4: Succinyl-CoA <=> Succinate. ATP + Succinate + CoA <=> ADP + Orthophosphate + Succinyl-CoA (R00405, EC 6.2.1.5). Catalysed by succinyl-CoA synthetase alpha subunit: G11222_04400; succinyl-CoA synthetase beta subunit: sucC (G11222_04395).
Step 5: Succinate <=> Fumarate. Quinone + Succinate <=> Hydroquinone + Fumarate (R02164, EC 1.3.5.1). Catalysed by succinate dehydrogenase iron-sulfur subunit: sdhB (G11222_03115); succinate dehydrogenase cytochrome b subunit: G11222_03130.
Step 6: Fumarate <=> (S)-Malate. (S)-Malate <=> Fumarate + H2O (R01082, EC 4.2.1.2). Catalysed by fumarate hydratase, class II: fumC (G11222_04585).
Step 7: (S)-Malate <=> Oxaloacetate. (S)-Malate + NAD+ <=> Oxaloacetate + NADH + H+ (R00342, EC 1.1.1.37). Catalysed by malate dehydrogenase: G11222_01945.

Reaction sequence 23 (genes listed for only part of it)
Step 1: UDP <=> dUDP. Reaction R02018 (G11222_04425, G11222_04430), as in step 7 of reaction sequence 5.
Step 2: dUDP <=> dUTP. Reaction R02331 (ndk), as in step 8 of reaction sequence 5.
Step 3: dUTP <=> dUMP. dUTP + H2O <=> dUMP + Diphosphate (R02100, EC 3.6.1.23). Catalysed by dUTP diphosphatase: dut (G11222_01500).
Step 4: dUMP <=> dTMP. Reaction R02101 or R06613. No gene is listed for this step.
Step 5: dTMP <=> dTDP. ATP + dTMP <=> ADP + dTDP (R02094, EC 2.7.4.9). Catalysed by dTMP kinase: tmk (G11222_00965).
Step 6: dTDP <=> dTTP. ATP + dTDP <=> ADP + dTTP (R02093, EC 2.7.4.6). Catalysed by nucleoside-diphosphate kinase: ndk.

Reaction sequence 24 (genes listed for only part of it)
Step 1: AMP <=> IMP. Reaction R00181. No gene is listed for this step.
Step 2: IMP <=> Inosine. IMP + H2O <=> Inosine + Orthophosphate (R01126, EC 3.1.3.5). Catalysed by 5'/3'-nucleotidase: surE (G11222_01115).
Step 3: From the substrate of step 1: AMP <=> Adenosine. AMP + H2O <=> Adenosine + Orthophosphate (R00183, EC 3.1.3.5). Catalysed by 5'/3'-nucleotidase: surE.
Step 4: Adenosine <=> Inosine. Adenosine + H2O <=> Inosine + Ammonia (R01560, EC 3.5.4.4). Catalysed by purine-nucleoside/S-methyl-5'-thioadenosine phosphorylase / adenosine deaminase: G11222_00295.
Step 5: Inosine <=> Hypoxanthine. Inosine + Orthophosphate <=> Hypoxanthine + alpha-D-Ribose 1-phosphate (R01863, EC 2.4.2.1). Catalysed by purine-nucleoside/S-methyl-5'-thioadenosine phosphorylase / adenosine deaminase: G11222_00295.
Step 6: Hypoxanthine <=> Xanthine. Reaction R01768 or R01769. No gene is listed for this step.
Step 7: Xanthine <=> Urate. Reaction R02103 or R02107. No gene is listed for this step.

Reaction sequence 25
Step 1: Dimethylallyl diphosphate + Isopentenyl diphosphate <=> Geranyl diphosphate. Dimethylallyl diphosphate + Isopentenyl diphosphate <=> Diphosphate + Geranyl diphosphate (R01658, EC 2.5.1.1). Catalysed by geranylgeranyl diphosphate synthase, type II: G11222_03320.
Step 2: Geranyl diphosphate + Isopentenyl diphosphate <=> trans,trans-Farnesyl diphosphate. Geranyl diphosphate + Isopentenyl diphosphate <=> Diphosphate + trans,trans-Farnesyl diphosphate (R02003, EC 2.5.1.10). Catalysed by geranylgeranyl diphosphate synthase, type II: G11222_03320.
Step 3: trans,trans-Farnesyl diphosphate + Isopentenyl diphosphate <=> Geranylgeranyl diphosphate. trans,trans-Farnesyl diphosphate + Isopentenyl diphosphate <=> Diphosphate + Geranylgeranyl diphosphate (R02061, EC 2.5.1.29). Catalysed by geranylgeranyl diphosphate synthase, type II: G11222_03320.

Reaction sequence 26 (genes listed for only part of it)
Step 1: D-Ribulose 5-phosphate <=> D-Arabinose 5-phosphate. D-Arabinose 5-phosphate <=> D-Ribulose 5-phosphate (R01530, EC 5.3.1.13). Catalysed by arabinose-5-phosphate isomerase: G11222_02060.
Step 2: D-Arabinose 5-phosphate <=> 3-Deoxy-D-manno-octulosonate 8-phosphate. 3-Deoxy-D-manno-octulosonate 8-phosphate + Orthophosphate <=> Phosphoenolpyruvate + D-Arabinose 5-phosphate + H2O (R03254, EC 2.5.1.55). Catalysed by 2-dehydro-3-deoxyphosphooctonate aldolase (KDO 8-P synthase): G11222_03475.
Step 3: 3-Deoxy-D-manno-octulosonate 8-phosphate <=> 3-Deoxy-D-manno-octulosonate. Reaction R03350. No gene is listed for this step.
Step 4: 3-Deoxy-D-manno-octulosonate <=> CMP-3-deoxy-D-manno-octulosonate. CTP + 3-Deoxy-D-manno-octulosonate <=> Diphosphate + CMP-3-deoxy-D-manno-octulosonate (R03351, EC 2.7.7.38). Catalysed by 3-deoxy-manno-octulosonate cytidylyltransferase (CMP-KDO synthetase): G11222_00935.

Reaction sequence 27 (genes listed for only part of it)
Step 1: Tetrahydrofolate <=> 5,10-Methylenetetrahydrofolate. 5,10-Methylenetetrahydrofolate + Glycine + H2O <=> Tetrahydrofolate + L-Serine (R00945, EC 2.1.2.1). Catalysed by glycine hydroxymethyltransferase: G11222_02240.
Step 2: 5,10-Methylenetetrahydrofolate <=> 5,10-Methenyltetrahydrofolate. 5,10-Methylenetetrahydrofolate + NADP+ <=> 5,10-Methenyltetrahydrofolate + NADPH (R01220, EC 1.5.1.5). Catalysed by methylenetetrahydrofolate dehydrogenase (NADP+) / methenyltetrahydrofolate cyclohydrolase: G11222_00410.
Step 3: 5,10-Methenyltetrahydrofolate <=> 10-Formyltetrahydrofolate. 5,10-Methenyltetrahydrofolate + H2O <=> 10-Formyltetrahydrofolate + H+ (R01655, EC 3.5.4.9). Catalysed by methylenetetrahydrofolate dehydrogenase (NADP+) / methenyltetrahydrofolate cyclohydrolase: G11222_00410.
Step 4: 10-Formyltetrahydrofolate <=> Tetrahydrofolate. Reaction R00943. No gene is listed for this step.

Reaction sequence 28 (genes listed for only part of it)
Step 1: IMP <=> N6-(1,2-Dicarboxyethyl)-AMP. Reaction R01135. No gene is listed for this step.
Step 2: N6-(1,2-Dicarboxyethyl)-AMP <=> AMP. Reaction R01083. No gene is listed for this step.
Step 3: AMP <=> ADP. ATP + AMP <=> 2 ADP (R00127, EC 2.7.4.3). Catalysed by adenylate kinase: adk (G11222_00665).
Step 4: ADP <=> ATP. ATP + NDP <=> ADP + Nucleoside triphosphate (R00331, EC 2.7.4.6). Catalysed by nucleoside-diphosphate kinase: ndk.

Reaction sequence 29 (genes listed for only part of it)
Step 1: IMP <=> Xanthosine 5'-phosphate. Reaction R01130. No gene is listed for this step.
Step 2: Xanthosine 5'-phosphate <=> GMP. Reaction R01230 or R01231. No gene is listed for this step.
Step 3: GMP <=> GDP. ATP + GMP <=> ADP + GDP (R00332, EC 2.7.4.8). Catalysed by guanylate kinase: gmk (G11222_00160).
Step 4: GDP <=> GTP. ATP + GDP <=> ADP + GTP (R00330, EC 2.7.4.6). Catalysed by nucleoside-diphosphate kinase: ndk.

Reaction sequence 30 (genes listed for only part of it)
Step 1: sn-Glycerol 3-phosphate <=> 1-Acyl-sn-glycerol 3-phosphate. sn-Glycerol 3-phosphate + Acyl-CoA <=> 1-Acyl-sn-glycerol 3-phosphate + CoA (R00851, EC 2.3.1.15). Catalysed by glycerol-3-phosphate O-acyltransferase: G11222_04310.
Step 2: 1-Acyl-sn-glycerol 3-phosphate <=> Phosphatidate. Phosphatidate + CoA <=> 1-Acyl-sn-glycerol 3-phosphate + Acyl-CoA (R02241, EC 2.3.1.51). Catalysed by 1-acyl-sn-glycerol-3-phosphate acyltransferase: G11222_02370, G11222_04130.
Step 3: Phosphatidate <=> 1,2-Diacyl-sn-glycerol. Reaction R02239. No gene is listed for this step.
Step 4: 1,2-Diacyl-sn-glycerol <=> Triacylglycerol. Reaction R02251. No gene is listed for this step.

Reaction sequence 31 (genes listed for only part of it)
Step 1: Octanoyl-[acp] <=> [Lipoyl-carrier protein E2]-N6-octanoyl-L-lysine. Reaction R12427. No gene is listed for this step.
Step 2: [Lipoyl-carrier protein E2]-N6-octanoyl-L-lysine <=> Enzyme N6-(dihydrolipoyl)lysine. [Lipoyl-carrier protein E2]-N6-octanoyl-L-lysine + [Fe-S] cluster scaffold protein carrying a [4Fe-4S]2+ cluster + 2 S-Adenosyl-L-methionine + 2 Reduced [2Fe-2S] ferredoxin + 8 H+ <=> Enzyme N6-(dihydrolipoyl)lysine + [Fe-S] cluster scaffold protein + 2 Hydrogen sulfide + 4 Fe2+ + 2 L-Methionine + 2 5'-Deoxyadenosine + 2 Oxidized [2Fe-2S] ferredoxin (R12423, EC 2.8.1.8). Catalysed by lipoyl synthase: G11222_02940.
Step 3: From the substrate of step 1: Octanoyl-[acp] <=> [Glycine cleavage system H]-N6-octanoyl-L-lysine. Reaction R12428. No gene is listed for this step.
Step 4: [Glycine cleavage system H]-N6-octanoyl-L-lysine <=> Dihydrolipoylprotein. [Glycine cleavage system H]-N6-octanoyl-L-lysine + [Fe-S] cluster scaffold protein carrying a [4Fe-4S]2+ cluster + 2 S-Adenosyl-L-methionine + 2 Reduced [2Fe-2S] ferredoxin + 8 H+ <=> Dihydrolipoylprotein + [Fe-S] cluster scaffold protein + 2 Hydrogen sulfide + 4 Fe2+ + 2 L-Methionine + 2 5'-Deoxyadenosine + 2 Oxidized [2Fe-2S] ferredoxin (R12424, EC 2.8.1.8). Catalysed by lipoyl synthase: G11222_02940.

Reaction sequence 32 (genes listed for only part of it)
Step 1: GMP <=> Guanosine. GMP + H2O <=> Guanosine + Orthophosphate (R01227, EC 3.1.3.5). Catalysed by 5'/3'-nucleotidase: surE.
Step 2: Guanosine <=> Guanine. Guanosine + Orthophosphate <=> Guanine + alpha-D-Ribose 1-phosphate (R02147, EC 2.4.2.1). Catalysed by purine-nucleoside/S-methyl-5'-thioadenosine phosphorylase / adenosine deaminase: G11222_00295.
Step 3: Guanine <=> Xanthine. Reaction R01676. No gene is listed for this step.
Step 4: Xanthine <=> Urate. Reaction R02103 or R02107. No gene is listed for this step.

Further reactions
- 5'-Methylthioadenosine <=> S-Methyl-5-thio-D-ribose 1-phosphate. 5'-Methylthioadenosine + Orthophosphate <=> Adenine + S-Methyl-5-thio-D-ribose 1-phosphate (R01402, EC 2.4.2.28). Catalysed by purine-nucleoside/S-methyl-5'-thioadenosine phosphorylase / adenosine deaminase: G11222_00295.
- trans-Anhydromevalonate 5-phosphate <=> Isopentenyl phosphate. trans-Anhydromevalonate 5-phosphate <=> Isopentenyl phosphate + CO2 (R12895, EC 4.1.1.126). Catalysed by flavin prenyltransferase: G11222_01125.
- D-Fructose 6-phosphate <=> D-Fructose 1,6-bisphosphate. ATP + D-Fructose 6-phosphate <=> ADP + D-Fructose 1,6-bisphosphate (R00756, EC 2.7.1.11). Catalysed by 6-phosphofructokinase 1: G11222_01050.
- Glycine <=> Ammonia. Glycine + Tetrahydrofolate + NAD+ <=> 5,10-Methylenetetrahydrofolate + Ammonia + CO2 + NADH + H+ (R01221, EC 1.4.1.27). Catalysed by dihydrolipoyl dehydrogenase: G11222_02935; glycine cleavage system H protein: G11222_01445.
- Demethylmenaquinol <=> Menaquinol. Demethylmenaquinol + S-Adenosyl-L-methionine <=> Menaquinol + S-Adenosyl-L-homocysteine (R09736, EC 2.1.1.163). Catalysed by demethylmenaquinone methyltransferase / 2-methoxy-6-polyprenyl-1,4-benzoquinol methylase: ubiE (G11222_02220).
- 4-Hydroxybenzoate + all-trans-Polyprenyl diphosphate <=> 4-Hydroxy-3-polyprenylbenzoate. all-trans-Polyprenyl diphosphate + 4-Hydroxybenzoate <=> 4-Hydroxy-3-polyprenylbenzoate + Diphosphate (R05000, EC 2.5.1.39). Catalysed by 4-hydroxybenzoate polyprenyltransferase: ubiA (G11222_01120).
- 4-Hydroxy-3-polyprenylbenzoate <=> 2-Polyprenylphenol. 2-Polyprenylphenol + CO2 <=> 4-Hydroxy-3-polyprenylbenzoate (R04985, EC 4.1.1.98). Catalysed by flavin prenyltransferase: G11222_01125.
- 2-Methoxy-6-all-trans-polyprenyl-1,4-benzoquinol <=> 5-Methoxy-2-methyl-3-(all-trans-polyprenyl)benzene-1,4-diol. S-Adenosyl-L-methionine + 2-Methoxy-6-all-trans-polyprenyl-1,4-benzoquinol <=> S-Adenosyl-L-homocysteine + 5-Methoxy-2-methyl-3-(all-trans-polyprenyl)benzene-1,4-diol (R09737, EC 2.1.1.201). Catalysed by demethylmenaquinone methyltransferase / 2-methoxy-6-polyprenyl-1,4-benzoquinol methylase: ubiE.
- 4-Methyl-2-oxopentanoate + Thiamin diphosphate <=> 3-Methyl-1-hydroxybutyl-ThPP + CO2 (R07601, EC 1.2.4.4). Catalysed by 2-oxoisovalerate dehydrogenase E1 component: G11222_01755.
- 3-Methyl-1-hydroxybutyl-ThPP + Enzyme N6-(lipoyl)lysine <=> [Dihydrolipoyllysine-residue (2-methylpropanoyl)transferase] S-(3-methylbutanoyl)dihydrolipoyllysine + Thiamin diphosphate (R07602, EC 1.2.4.4). Catalysed by 2-oxoisovalerate dehydrogenase E1 component: G11222_01755.
- D-Mannose 6-phosphate <=> D-Mannose 1-phosphate (R01818, EC 5.4.2.8). Catalysed by phosphomannomutase: G11222_01515.
- Oxaloacetate <=> L-Aspartate. L-Aspartate + 2-Oxoglutarate <=> Oxaloacetate + L-Glutamate (R00355, EC 2.6.1.1). Catalysed by aspartate aminotransferase: G11222_03370.
- Anthraniloyl-CoA <=> 2-Methylquinolin-4-ol. Anthraniloyl-CoA + 2 Malonyl-CoA <=> 2-Methylquinolin-4-ol + 3 CO2 + 3 CoA (R12049, EC 2.3.1.-). Catalysed by acyl carrier protein: acpP (G11222_01210).
- Indoleglycerol phosphate <=> Indole. Indoleglycerol phosphate <=> Indole + D-Glyceraldehyde 3-phosphate (R02340, EC 4.2.1.20). Catalysed by tryptophan synthase alpha chain: G11222_00875; tryptophan synthase beta chain: G11222_00870.
- Pimeloyl-[acyl-carrier protein] <=> 8-Amino-7-oxononanoate. Pimeloyl-[acyl-carrier protein] + L-Alanine <=> 8-Amino-7-oxononanoate + Acyl-carrier protein + CO2 (R10124, EC 2.3.1.47). Catalysed by 8-amino-7-oxononanoate synthase: G11222_04140.
- Pimeloyl-CoA <=> 8-Amino-7-oxononanoate. Pimeloyl-CoA + L-Alanine <=> 8-Amino-7-oxononanoate + CoA + CO2 (R03210, EC 2.3.1.47). Catalysed by 8-amino-7-oxononanoate synthase: G11222_04140.
- Starch <=> Maltodextrin. Starch + n H2O <=> (n+1) Maltodextrin (R11261, EC 3.2.1.68). Catalysed by isoamylase: G11222_00225.
- 3-[(1-Carboxyvinyl)oxy]benzoate <=> 6-Amino-6-deoxyfutalosine. S-Adenosyl-L-methionine + 3-[(1-Carboxyvinyl)oxy]benzoate + H2O <=> 6-Amino-6-deoxyfutalosine + L-Methionine + HCO3- (R10667, EC 2.5.1.120). Catalysed by aminodeoxyfutalosine synthase: G11222_02210.
- Dehypoxanthine futalosine <=> Cyclic dehypoxanthine futalosine. Dehypoxanthine futalosine + S-Adenosyl-L-methionine <=> Cyclic dehypoxanthine futalosine + 5'-Deoxyadenosine + L-Methionine (R08588, EC 1.21.98.1). Catalysed by cyclic dehypoxanthinyl futalosine synthase: G11222_04085.

This pathway is Metabolic pathways - Chlamydia trachomatis G/11222.
KEGG pathway ctq01100
